One subsystem of C_comes_ATCC27758 (cumbof/muODE), a genome-scale metabolic model of an organism or community that the file does not name: 11 reactions and 10 genes.

- Phosphoenolpyruvate + UDP-N-acetylglucosamine => Phosphate + UDP-N-acetylglucosamine enolpyruvate in the cytosol. Phosphoenolpyruvate:UDP-N-acetyl-D-glucosamine 1-carboxyvinyl-transferase (EC 2.5.1.7), encoded by NZ_DS499535_1_12 or NZ_DS499551_1_46.
- H+ + NADH + UDP-N-acetylglucosamine enolpyruvate => NAD + UDP-MurNAc in the cytosol. UDP-N-acetylmuramate:NADP+ oxidoreductase (EC 1.3.1.98), encoded by NZ_DS499544_1_65.
- ATP + L-Alanine + UDP-MurNAc => H+ + ADP + Phosphate + UDP-N-acetylmuramoyl-L-alanine in the cytosol. UDP-N-acetylmuramate:L-alanine ligase (ADP-forming) (EC 6.3.2.8), encoded by NZ_DS499540_1_35.
- ATP + D-Glutamate + UDP-N-acetylmuramoyl-L-alanine => H+ + ADP + Phosphate + UDP-N-acetylmuramoyl-L-alanyl-D-glutamate in the cytosol. UDP-N-acetylmuramoyl-L-alanine:D-glutamate ligase(ADP-forming) (EC 6.3.2.9), encoded by NZ_DS499541_1_78.
- ATP + UDP-N-acetylmuramoyl-L-alanyl-D-glutamate + meso-2,6-Diaminopimelate => H+ + ADP + Phosphate + UDP-N-acetylmuramoyl-L-alanyl-D-gamma-glutamyl-meso-2-6-diaminopimelate in the cytosol. UDP-N-acetylmuramoyl-L-alanyl-D-glutamate:(L)-meso-2,6-diaminoheptanedioate gamma-ligase (ADP-forming) (EC 6.3.2.13), encoded by NZ_DS499551_1_42.
- H+ + NADPH + UDP-N-acetylglucosamine enolpyruvate => NADP + UDP-MurNAc in the cytosol. UDP-N-acetylmuramate:NADP+ oxidoreductase (EC 1.3.1.98), encoded by NZ_DS499544_1_65.
- ATP + 2 D-Alanine => H+ + ADP + Phosphate + Ala-Ala in the cytosol. D-AlanineD-Alanine ligase (ADP-forming) (EC 6.3.2.4), encoded by NZ_DS499510_1_83 or NZ_DS499540_1_41.
- Undecaprenylphosphate + UDPMurAc(oyl-L-Ala-D-gamma-Glu-L-Lys-D-Ala-D-Ala) <=> UMP + MurAc(oyl-L-Ala-D-gamma-Glu-L-Lys-D-Ala-D-Ala)-diphospho- undecaprenol in the cytosol. UDPMurAc(oyl-L-Ala-D-gamma-Glu-L-Lys-D-Ala-D-Ala):undecaprenyl-phosphate phospho-N-acetylmuramoyl-pentapeptide-transferase (EC 2.7.8.13), encoded by NZ_DS499551_1_43.
- Undecaprenylphosphate + UDP-N-acetylmuramoyl-L-alanyl-D-glutamyl-6-carboxy-L-lysyl-D-alanyl- D-alanine <=> UMP + Undecaprenyl-diphospho-N-acetylmuramoyl-L-alanyl-D-glutamyl-meso-2-6-diaminopimeloyl-D-alanyl-D-alanine in the cytosol. UDP-N-acetylmuramoyl-L-alanyl-gamma-D-glutamyl-meso-2,6-diaminopimeloyl-D-alanyl-D-alanine:undecaprenyl-phosphate phospho-N-acetylmuramoyl-pentapeptide-transferase (EC 2.7.8.13), encoded by NZ_DS499551_1_43.
- UDP-N-acetylglucosamine + Undecaprenyl-diphospho-N-acetylmuramoyl-L-alanyl-D-glutamyl-meso-2-6-diaminopimeloyl-D-alanyl-D-alanine <=> UDP + Undecaprenyl-diphospho-N-acetylmuramoyl--N-acetylglucosamine-L-ala-D-glu-meso-2-6-diaminopimeloyl-D-ala-D-ala in the cytosol. UDP-N-acetyl-D-glucosamine:undecaprenyl-diphospho-N-acetylmuramoyl-L-alanyl-gamma-D-glutamyl-meso-2,6-diaminopimeloyl-D-alanyl-D-alanine 4-beta-N-acetylglucosaminlytransferase (EC 2.4.1.227), encoded by NZ_DS499551_1_45.
- UDP-N-acetylglucosamine + MurAc(oyl-L-Ala-D-gamma-Glu-L-Lys-D-Ala-D-Ala)-diphospho- undecaprenol <=> UDP + Undecaprenyl-diphospho-N-acetylmuramoyl-(N-acetylglucosamine)-L-alanyl-gamma-D-glutamyl-L-lysyl-D-alanyl-D-alanine in the cytosol. UDP-N-acetyl-D-glucosamine:N-acetyl-alpha-D-muramyl(oyl-L-Ala-gamma-D-Glu-L-Lys-D-Ala-D-Ala)-diphosphoundecaprenol 4-beta-N-acetylglucosaminlytransferase (EC 2.4.1.227), encoded by NZ_DS499551_1_45.

Genes: NZ_DS499535_1_12, NZ_DS499551_1_46, NZ_DS499510_1_83, NZ_DS499540_1_41, NZ_DS499541_1_78, NZ_DS499551_1_42, NZ_DS499544_1_65, NZ_DS499540_1_35, NZ_DS499551_1_45, NZ_DS499551_1_43

Subsystem: PEPTIDOGLYCANSYN-PWY2